Pseudoflavonifractor capillosus strain ATCC 29799 (cgj-tang/MAMBO_MCMC_run): Glutamate metabolism
Organism: Pseudoflavonifractor capillosus ATCC 29799
5 reactions and 16 genes.
The model file names no subsystems; reactions are grouped by the subsystem or pathway that their identifiers have in BiGG, VMH, KEGG or MetaCyc, so a group may be only a fragment of its pathway.

- ATP + L-glutamate(1-) + Ammonium -> ADP + L-glutamine + H+ + phosphate in the cytosol. glutamine synthetase (EC 6.3.1.2), encoded by 411467.6.peg.2697 or 411467.6.peg.726.
- L-glutamine + H2O -> L-glutamate(1-) + Ammonium in the cytosol. glutaminase (EC 3.5.1.2), encoded by 411467.6.peg.277.
- L-glutamate(1-) + H2O + NADP+ <-> 2-Oxoglutarate + H+ + NADPH + Ammonium in the cytosol. glutamate dehydrogenase (NADP) (EC 1.4.1.4), encoded by 411467.6.peg.1780.
- 2 L-glutamate(1-) + NADP+ <-> 2-Oxoglutarate + L-glutamine + H+ + NADPH in the cytosol. L-Glutamate:NADP+ oxidoreductase (transaminating) (EC 1.4.1.13), encoded by (0000000.0.peg.1131 and 0000000.0.peg.1801 and 0000000.0.peg.2832 and 0000000.0.peg.2921 and 0000000.0.peg.2922 and 0000000.0.peg.725) or (0000000.0.peg.1131 and 0000000.0.peg.725) or (0000000.0.peg.1801 and 0000000.0.peg.725) or (0000000.0.peg.2832 and 0000000.0.peg.725) or (0000000.0.peg.2921 and 0000000.0.peg.2922).
- 2-Oxoglutarate + L-glutamine + H+ + NADPH -> 2 L-glutamate(1-) + NADP+ in the cytosol. glutamate synthase (NADPH) (EC 1.4.1.13), encoded by (411467.6.peg.1131 or 411467.6.peg.1801 or 411467.6.peg.2832 or 411467.6.peg.2921) and (411467.6.peg.2922 or 411467.6.peg.725).

Genes: 411467.6.peg.2697, 411467.6.peg.726, 411467.6.peg.1780, 411467.6.peg.277, 0000000.0.peg.1131, 0000000.0.peg.1801, 0000000.0.peg.2832, 0000000.0.peg.2921, 0000000.0.peg.2922, 0000000.0.peg.725, 411467.6.peg.1131, 411467.6.peg.1801, 411467.6.peg.2832, 411467.6.peg.2921, 411467.6.peg.2922, 411467.6.peg.725